# Cardiolipin Biosynthesis CL(a-13:0/i-14:0/i-16:0/20:0) (PW525059)

Organism: Mus musculus
Category: Metabolic
Propagated by homology from PW398380

## Description
Cardiolipin (CL) is an important component of the inner mitochondrial membrane where it constitutes about 20% of the total lipid composition. It is essential for the optimal function of numerous enzymes that are involved in mitochondrial energy metabolism (Wikipedia). Cardiolipin biosynthesis occurs mainly in the mitochondria, but there also exists an alternative synthesis route for CDP-diacylglycerol that takes place in the endoplasmic reticulum. This second route may supplement this pathway. All membrane-localized enzymes are coloured dark green in the image. First, dihydroxyacetone phosphate (or glycerone phosphate) from glycolysis is used by the cytosolic enzyme glycerol-3-phosphate dehydrogenase [NAD(+)] to synthesize sn-glycerol 3-phosphate. Second, the mitochondrial outer membrane enzyme glycerol-3-phosphate acyltransferase esterifies an acyl-group to the sn-1 position of sn-glycerol 3-phosphate to form 1-acyl-sn-glycerol 3-phosphate (lysophosphatidic acid or LPA). Third, the enzyme 1-acyl-sn-glycerol-3-phosphate acyltransferase converts LPA into phosphatidic acid (PA or 1,2-diacyl-sn-glycerol 3-phosphate) by esterifying an acyl-group to the sn-2 position of the glycerol backbone. PA is then transferred to the inner mitochondrial membrane to continue cardiolipin synthesis. Fourth, magnesium-dependent phosphatidate cytidylyltransferase catalyzes the conversion of PA into CDP-diacylglycerol. Fifth, CDP-diacylglycerol--glycerol-3-phosphate 3-phosphatidyltransferase synthesizes phosphatidylglycerophosphate (PGP). Sixth, phosphatidylglycerophosphatase and protein-tyrosine phosphatase dephosphorylates PGP to form phosphatidylglycerol (PG). Last, cardiolipin synthase catalyzes the synthesis of cardiolipin by transferring a phosphatidyl group from a second CDP-diacylglycerol to PG. It requires a divalent metal cation cofactor.

## Proteins
Glycerol-3-phosphate dehydrogenase [NAD(+)], cytoplasmic (Gpd1, P13707); Glycerol-3-phosphate dehydrogenase [NAD(+)], cytoplasmic (Gpd1, Q5DTS5); 1-Acyl-sn-glycerol-3-phosphate acyltransferase epsilon (Agpat5, Q9D1E8); 1-acyl-sn-glycerol-3-phosphate acyltransferase epsilon (Agpat5, Q8CGN6); Phosphatidate cytidylyltransferase 2 (Cds2, Q99L43); Phosphatidate cytidylyltransferase 2 (Cds2, Q6NSU1); CDP-diacylglycerol--glycerol-3-phosphate 3-phosphatidyltransferase, mitochondrial (Pgs1, Q8BHF7); CDP-diacylglycerol--glycerol-3-phosphate 3-phosphatidyltransferase, mitochondrial (Pgs1, Q8R4R7); Phosphatidylglycerophosphatase and protein-tyrosine phosphatase 1 (Ptpmt1, Q66GT5); Phosphatidylglycerophosphatase and protein-tyrosine phosphatase 1 (Ptpmt1, Q9D622); Glycerol-3-phosphate acyltransferase; Cardiolipin synthase

## Genes in the diagram
Gpam, Crls1

## Metabolites
Anteisotridecanoyl-CoA; CDP-DG(a-13:0/i-14:0); Coenzyme A; Cytidine monophosphate; Cytidine triphosphate; Dihydroxyacetone phosphate; Glycerol 3-phosphate; Hydrogen Ion; Isotetradecanoyl-CoA; LysoPA(a-13:0/0:0); NAD; NADH; PA(a-13:0/i-14:0); PG(16:0/16:0); PGP(a-13:0/i-14:0); Phosphate; Pyrophosphate; Water

## Reactions among these elements
1. Dihydroxyacetone phosphate + NADH => Glycerol 3-phosphate + NAD; catalyst: Glycerol-3-phosphate dehydrogenase [NAD(+)], cytoplasmic (Gpd1)
2. Anteisotridecanoyl-CoA + Glycerol 3-phosphate => Coenzyme A + LysoPA(a-13:0/0:0); catalyst: Glycerol-3-phosphate acyltransferase
3. LysoPA(a-13:0/0:0) + Isotetradecanoyl-CoA => PA(a-13:0/i-14:0) + Coenzyme A; catalyst: 1-Acyl-sn-glycerol-3-phosphate acyltransferase epsilon
4. Cytidine triphosphate + PA(a-13:0/i-14:0) => Pyrophosphate + CDP-DG(a-13:0/i-14:0); catalyst: Phosphatidate cytidylyltransferase 2
5. CDP-DG(a-13:0/i-14:0) + Glycerol 3-phosphate => PGP(a-13:0/i-14:0) + Cytidine monophosphate; catalyst: CDP-diacylglycerol--glycerol-3-phosphate 3-phosphatidyltransferase, mitochondrial